# Peptidoglycan biosynthesis - Enterobacteriaceae bacterium FGI 57
KEGG pathway ebf00550
Organism: Enterobacteriaceae bacterium FGI 57 (Prokaryotes > Bacteria > Enterobacteria > unclassified Enterobacteriaceae)
Projected from a reference pathway through KEGG orthologs, so not all of it need apply to this organism.
Class: Metabolism > Glycan biosynthesis and metabolism

Peptidoglycan is a macromolecule made of long aminosugar strands cross-linked by short peptides. It forms the cell wall in bacteria surrounding the cytoplasmic membrane. The glycan strands are typically comprised of repeating N-acetylglucosamine (GlcNAc) and N-acetylmuramic acid (MurNAc) disaccharides. Each MurNAc is linked to a peptide of three to five amino acid residues. Disaccharide subunits are first assembled on the cytoplasmic side of the bacterial membrane on a polyisoprenoid anchor (lipid I and II). Polymerization of disaccharide subunits by transglycosylases and cross-linking of glycan strands by transpeptidases occur on the other side of the membrane. Bacterial cell wall biosynthesis inhibitors form a major class of antibiotics.

Reactions
- UDP-N-acetyl-alpha-D-glucosamine => UDP-N-acetyl-3-(1-carboxyvinyl)-D-glucosamine. Phosphoenolpyruvate + UDP-N-acetyl-alpha-D-glucosamine <=> UDP-N-acetyl-3-(1-carboxyvinyl)-D-glucosamine + Orthophosphate (R00660, EC 2.5.1.7). Catalysed by UDP-N-acetylglucosamine 1-carboxyvinyltransferase: D782_0505.
- UDP-N-acetyl-3-(1-carboxyvinyl)-D-glucosamine => UDP-N-acetylmuramate. UDP-N-acetylmuramate + NAD+ <=> UDP-N-acetyl-3-(1-carboxyvinyl)-D-glucosamine + NADH + H+ (R03191, EC 1.3.1.98). Catalysed by UDP-N-acetylmuramate dehydrogenase: D782_4301.
- UDP-N-acetylmuramate => UDP-N-acetylmuramoyl-L-alanine. ATP + UDP-N-acetylmuramate + L-Alanine <=> ADP + Orthophosphate + UDP-N-acetylmuramoyl-L-alanine (R03193, EC 6.3.2.8). Catalysed by UDP-N-acetylmuramate--alanine ligase: D782_3779.
- UDP-N-acetylmuramoyl-L-alanine => UDP-N-acetylmuramoyl-L-alanyl-D-glutamate. ATP + UDP-N-acetylmuramoyl-L-alanine + D-Glutamate <=> ADP + Orthophosphate + UDP-N-acetylmuramoyl-L-alanyl-D-glutamate (R02783, EC 6.3.2.9). Catalysed by UDP-N-acetylmuramoylalanine--D-glutamate ligase: D782_3782.
- UDP-N-acetylmuramoyl-L-alanyl-gamma-D-glutamyl-L-lysine + D-Alanyl-D-alanine => UDPMurNAc(oyl-L-Ala-D-gamma-Glu-L-Lys-D-Ala-D-Ala). ATP + UDP-N-acetylmuramoyl-L-alanyl-gamma-D-glutamyl-L-lysine + D-Alanyl-D-alanine <=> ADP + Orthophosphate + UDPMurNAc(oyl-L-Ala-D-gamma-Glu-L-Lys-D-Ala-D-Ala) (R04573, EC 6.3.2.10). Catalysed by UDP-N-acetylmuramoyl-tripeptide--D-alanyl-D-alanine ligase: D782_3784.
- UDPMurNAc(oyl-L-Ala-D-gamma-Glu-L-Lys-D-Ala-D-Ala) + di-trans,poly-cis-Undecaprenyl phosphate => MurAc(oyl-L-Ala-D-gamma-Glu-L-Lys-D-Ala-D-Ala)-diphospho-undecaprenol. UDPMurNAc(oyl-L-Ala-D-gamma-Glu-L-Lys-D-Ala-D-Ala) + di-trans,poly-cis-Undecaprenyl phosphate <=> UMP + MurAc(oyl-L-Ala-D-gamma-Glu-L-Lys-D-Ala-D-Ala)-diphospho-undecaprenol (R05629, EC 2.7.8.13). Catalysed by phospho-N-acetylmuramoyl-pentapeptide-transferase: D782_3783.
- MurAc(oyl-L-Ala-D-gamma-Glu-L-Lys-D-Ala-D-Ala)-diphospho-undecaprenol => Undecaprenyl-diphospho-N-acetylmuramoyl-(N-acetylglucosamine)-L-alanyl-gamma-D-glutamyl-L-lysyl-D-alanyl-D-alanine. MurAc(oyl-L-Ala-D-gamma-Glu-L-Lys-D-Ala-D-Ala)-diphospho-undecaprenol + UDP-N-acetyl-alpha-D-glucosamine <=> Undecaprenyl-diphospho-N-acetylmuramoyl-(N-acetylglucosamine)-L-alanyl-gamma-D-glutamyl-L-lysyl-D-alanyl-D-alanine + UDP (R05662, EC 2.4.1.227). Catalysed by UDP-N-acetylglucosamine--N-acetylmuramyl-(pentapeptide) pyrophosphoryl-undecaprenol N-acetylglucosamine transferase: D782_3780.
- UDP-N-acetylmuramoyl-L-alanyl-D-glutamate => UDP-N-acetylmuramoyl-L-alanyl-gamma-D-glutamyl-meso-2,6-diaminopimelate. ATP + UDP-N-acetylmuramoyl-L-alanyl-D-glutamate + meso-2,6-Diaminoheptanedioate <=> ADP + Orthophosphate + UDP-N-acetylmuramoyl-L-alanyl-gamma-D-glutamyl-meso-2,6-diaminopimelate (R02788, EC 6.3.2.13). Catalysed by UDP-N-acetylmuramoyl-L-alanyl-D-glutamate--2,6-diaminopimelate ligase: D782_3785.
- UDP-N-acetylmuramoyl-L-alanyl-gamma-D-glutamyl-meso-2,6-diaminopimelate + D-Alanyl-D-alanine => UDP-N-acetylmuramoyl-L-alanyl-D-glutamyl-6-carboxy-L-lysyl-D-alanyl-D-alanine. ATP + UDP-N-acetylmuramoyl-L-alanyl-gamma-D-glutamyl-meso-2,6-diaminopimelate + D-Alanyl-D-alanine <=> ADP + Orthophosphate + UDP-N-acetylmuramoyl-L-alanyl-D-glutamyl-6-carboxy-L-lysyl-D-alanyl-D-alanine (R04617, EC 6.3.2.10). Catalysed by UDP-N-acetylmuramoyl-tripeptide--D-alanyl-D-alanine ligase: D782_3784.
- UDP-N-acetylmuramoyl-L-alanyl-D-glutamyl-6-carboxy-L-lysyl-D-alanyl-D-alanine + di-trans,poly-cis-Undecaprenyl phosphate => Undecaprenyl-diphospho-N-acetylmuramoyl-L-alanyl-D-glutamyl-meso-2,6-diaminopimeloyl-D-alanyl-D-alanine. UDP-N-acetylmuramoyl-L-alanyl-D-glutamyl-6-carboxy-L-lysyl-D-alanyl-D-alanine + di-trans,poly-cis-Undecaprenyl phosphate <=> UMP + Undecaprenyl-diphospho-N-acetylmuramoyl-L-alanyl-D-glutamyl-meso-2,6-diaminopimeloyl-D-alanyl-D-alanine (R05630, EC 2.7.8.13). Catalysed by phospho-N-acetylmuramoyl-pentapeptide-transferase: D782_3783.
- Undecaprenyl-diphospho-N-acetylmuramoyl-L-alanyl-D-glutamyl-meso-2,6-diaminopimeloyl-D-alanyl-D-alanine => Undecaprenyl-diphospho-N-acetylmuramoyl-(N-acetylglucosamine)-L-alanyl-D-glutamyl-meso-2,6-diaminopimeloyl-D-alanyl-D-alanine. Undecaprenyl-diphospho-N-acetylmuramoyl-L-alanyl-D-glutamyl-meso-2,6-diaminopimeloyl-D-alanyl-D-alanine + UDP-N-acetyl-alpha-D-glucosamine <=> Undecaprenyl-diphospho-N-acetylmuramoyl-(N-acetylglucosamine)-L-alanyl-D-glutamyl-meso-2,6-diaminopimeloyl-D-alanyl-D-alanine + UDP (R05032, EC 2.4.1.227). Catalysed by UDP-N-acetylglucosamine--N-acetylmuramyl-(pentapeptide) pyrophosphoryl-undecaprenol N-acetylglucosamine transferase: D782_3780.
- UDP-N-acetyl-3-(1-carboxyvinyl)-D-glucosamine => UDP-N-acetylmuramate. UDP-N-acetylmuramate + NADP+ <=> UDP-N-acetyl-3-(1-carboxyvinyl)-D-glucosamine + NADPH + H+ (R03192, EC 1.3.1.98). Catalysed by UDP-N-acetylmuramate dehydrogenase: D782_4301.
- D-Alanine <=> D-Alanyl-D-alanine. ATP + 2 D-Alanine <=> ADP + Orthophosphate + D-Alanyl-D-alanine (R01150, EC 6.3.2.4). Catalysed by D-alanine-D-alanine ligase: D782_3482, D782_3778.
- trans,trans-Farnesyl diphosphate => di-trans,poly-cis-Undecaprenyl diphosphate. trans,trans-Farnesyl diphosphate + 8 Isopentenyl diphosphate <=> di-trans,poly-cis-Undecaprenyl diphosphate + 8 Diphosphate (R06447, EC 2.5.1.31). Catalysed by undecaprenyl diphosphate synthase: D782_3697.
- di-trans,poly-cis-Undecaprenyl diphosphate => di-trans,poly-cis-Undecaprenyl phosphate. di-trans,poly-cis-Undecaprenyl diphosphate + H2O <=> di-trans,poly-cis-Undecaprenyl phosphate + Orthophosphate (R05627, EC 3.6.1.27). Catalysed by undecaprenyl-diphosphatase: D782_0632; undecaprenyl-diphosphatase: D782_2970.

Other genes on the map
- D782_0486: monofunctional biosynthetic peptidoglycan transglycosylase [K03814; EC 2.4.99.28]
- D782_0321: penicillin-binding protein, 1A family [K05366; EC 2.4.99.28, 3.4.16.4]
- D782_3722: penicillin-binding protein 1B [K05365; EC 2.4.99.28, 3.4.16.4]
- D782_1153: penicillin-binding protein 1C [K05367; EC 2.4.99.28]
- D782_3781: cell division-specific peptidoglycan biosynthesis regulator FtsW [K03588; EC 2.4.99.28]
- D782_3207: cell elongation-specific peptidoglycan biosynthesis regulator RodA [K05837; EC 2.4.99.28]
- D782_3206: penicillin-binding protein 2 [K05515; EC 3.4.16.4]
- D782_1820: cell division protein FtsI/penicillin-binding protein 2 [K03587; EC 3.4.16.4]
- D782_3786: cell division protein FtsI/penicillin-binding protein 2 [K03587; EC 3.4.16.4]
- D782_1615: D-alanyl-D-alanine carboxypeptidase [K07258; EC 3.4.16.4]
- D782_2974: D-alanyl-D-alanine carboxypeptidase [K07258; EC 3.4.16.4]
- D782_3209: D-alanyl-D-alanine carboxypeptidase [K07258; EC 3.4.16.4]
- D782_0513: D-alanyl-D-alanine carboxypeptidase, serine-type, PBP4 family [K07259; EC 3.4.16.4, 3.4.21.-]
